Unassigned in Staphylococcus aureus subsp aureus M1015
Subsystem of AGORA2 Staphylococcus aureus subsp aureus M1015, a genome-scale metabolic model of Staphylococcus aureus subsp aureus M1015, version 2.01. It holds 5 reactions and 4 genes.

1. Propanoate:CoA ligase (AMP-forming) irreversible
   ATP + H+ + Propionate → Propinol adenylate + Diphosphate  (cytosol)
   Genes: SAVG_RS11600

2. Propinol Adenylate:Coa Ligase (AMP-Forming) Ec:6.2.1.17 Ec:6.2.1.1
   Propinol adenylate + CoA ⇌ AMP + H+ + Propanoyl-CoA  (cytosol)
   Genes: SAVG_RS11600
   MetaNetX MNXR5630

3. ATP:(R)-Glycerate 3-Phosphotransferase Ec:2.7.1.31
   ATP + D-glycerate → 3-Phospho-D-glycerate + ADP + H+  (cytosol)
   Genes: SAVG_RS06760 or SAVG_RS15120
   MetaNetX MNXR2756

4. Isocitrate:NADP+ Oxidoreductase (Decarboxylating) Ec:1.1.1.42
   Isocitrate + NADP+ ⇌ oxalatosuccinate(3-) + H+ + NADPH  (cytosol)
   Genes: SAVG_RS11410
   KEGG R01899; MetaNetX MNXR105340

5. Oxalosuccinate:NADP+ Oxidoreductase (Decarboxylating) Ec:1.1.1.42
   oxalatosuccinate(3-) + H+ → 2-Oxoglutarate + CO2  (cytosol)
   Genes: SAVG_RS11410
   KEGG R00268; MetaNetX MNXR105305

Genes: SAVG_RS11410, SAVG_RS11600, SAVG_RS06760, SAVG_RS15120